# Lipopolysaccharide Biosynthesis (SMP0401546)

Organism: Escherichia coli (strain B / BL21-DE3)
Category: Metabolite Pathway / Metabolic
Propagated by homology from SMP0000851

## Description
E. coli lipid A is synthesized on the cytoplasmic surface of the inner membrane. Starting with either the fructose 6-phosphate produced by glycolysis and pyruvate dehydrogenase or obtained from the interaction with D-fructose interacting with a mannose PTS permease. Fructose 6-phosphate interacts with L-glutamine through a D-fructose-6-phosphate aminotransferase resulting into a L-glutamic acid and a glucosamine 6-phosphate. The latter compound is isomerized through a phosphoglucosamine mutase resulting a glucosamine 1-phosphate. This compound is acetylated, interacting with acetyl-CoA through a bifunctional protein glmU resulting in a Coenzyme A, hydrogen ion and N-acetyl-glucosamine 1-phosphate. The latter interacts with UTP and hydrogen ion through the bifunctional protein glmU resulting in a pyrophosphate and a UDP-N-acetylglucosamine. UDP-N-acetylglucosamine iinteracts with (3R)-3-hydroxymyristoyl-[acp] through an UDP-N-acetylglucosamine acyltransferase resulting in a holo-[acp] and a UDP-3-O[(3R)-3-hydroxymyristoyl]-N-acetyl-alpha-D-glucosamine. The latter continues and reacts with water through UDP-3-O-acyl-N-acetylglucosamine deacetylase resulting in an acetic acid and UDP-3-O-(3-hydroxymyristoyl)-α-D-glucosamine. The latter compound interacts with (3R)-3-hydroxymyristoyl-[acp] through UDP-3-O-(R-3-hydroxymyristoyl)-glucosamine N-acyltransferase releasing a hydrogen ion, a holo-acp and UDP-2-N,3-O-bis[(3R)-3-hydroxytetradecanoyl]-α-D-glucosamine. The latter compound is hydrolase by interacting with water and a UDP-2,3-diacylglucosamine hydrolase resulting in UMP, hydrogen ion and 2,3-bis[(3R)-3-hydroxymyristoyl]-α-D-glucosaminyl 1-phosphate. The latter interacts with a UDP-2-N,3-O-bis[(3R)-3-hydroxytetradecanoyl]-α-D-glucosamine through a lipid A disaccharide synthase resulting in a release of UDP, hydrogen ion and a lipid A disaccharide. The lipid A disaccharide is phosphorylated by an ATP mediated tetraacyldisaccharide 4'-kinase resulting in the release of hydrogen ion and lipid IVA. A D-ribulose 5-phosphate is isomerized with D-arabinose 5-phosphate isomerase 2 resulting in a D-arabinose 5-phosphate. D-arabinose 5-phosphate interacts with water and phosphoenolpyruvic acid through a 3-deoxy-D-manno-octulosonate 8-phosphate synthase resulting in the release of phosphate and 3-deoxy-D-manno-octulosonate 8-phosphate. This compound interacts with water through a 3-deoxy-D-manno-octulosonate 8-phosphate phosphatase thus releasing a phosphate and a 3-deoxy-D-manno-octulosonate. The latter compound interacts with CTP through a 3-deoxy-D-manno-octulosonate cytidylyltransferase resulting in a pyrophosphate and CMP-3-deoxy-α-D-manno-octulosonate. CMP-3-deoxy-α-D-manno-octulosonate and lipid IVA interact with each other through a KDO transferase resulting in CMP, hydrogen ion and alpha-Kdo-(2-->6)-lipid IVA. The latter compound reacts with CMP-3-deoxy-α-D-manno-octulosonate through a KDO transferase resulting in a CMP, hydrogen ion, and a a-Kdo-(2->4)-a-Kdo-(2->6)-lipid IVA. The latter compound can either react with a palmitoleoyl-acp through a palmitoleoyl acyltransferase resulting in the release of a holo-acyl carriere protein and a Kdo2-palmitoleoyl-lipid IVa which in turn reacts with a myristoyl-acp through a myristoyl-acp dependent acyltransferase resulting in a release of a holo-acp and a Kdo2-lipid A, cold adapted, or it can interact with a dodecanoyl-[acp] lauroyl acyltransferase resulting in a holo-[acp] and a (KDO)2-(lauroyl)-lipid IVA. The latter compound reacts with a myristoyl-[acp] through a myristoyl-acyl carrier protein (ACP)-dependent acyltransferase resulting in a holo-[acp], (KDO)2-lipid A. The latter compound reacts with ADP-L-glycero-beta-D-manno-heptose through ADP-heptose:LPS heptosyltransferase I resulting hydrogen ion, ADP, heptosyl-KDO2-lipid A. The latter compound interacts with ADP-L-glycero-beta-D-manno-heptose through ADP-heptose:LPS heptosyltransferase II resulting in ADP, hydrogen ion and (heptosyl)2-Kdo2-lipid A. The latter compound UDP-glucose interacts with (heptosyl)2-Kdo2-lipid A resulting in UDP, hydrogen ion and glucosyl-(heptosyl)2-Kdo2-lipid A. Glucosyl-(heptosyl)2-Kdo2-lipid A (Escherichia coli) is phosphorylated through an ATP-mediated lipopolysaccharide core heptose (I) kinase resulting in ADP, hydrogen ion and glucosyl-(heptosyl)2-Kdo2-lipid A-phosphate. The latter compound interacts with ADP-L-glycero-beta-D-manno-heptose through a lipopolysaccharide core heptosyl transferase III resulting in ADP, hydrogen ion, and glucosyl-(heptosyl)3-Kdo2-lipid A-phosphate. The latter compound is phosphorylated through an ATP-driven lipopolysaccharide core heptose (II) kinase resulting in ADP, hydrogen ion and glucosyl-(heptosyl)3-Kdo2-lipid A-bisphosphate. The latter compound interacts with UDP-alpha-D-galactose through a UDP-D-galactose:(glucosyl)lipopolysaccharide-1,6-D-galactosyltransferase resulting in a UDP, a hydrogen ion and a galactosyl-glucosyl-(heptosyl)3-Kdo2-lipid A-bisphosphate. The latter compound interacts with UDP-glucose through a (glucosyl)LPS α-1,3-glucosyltransferase resulting in a hydrogen ion, a UDP and galactosyl-(glucosyl)2-(heptosyl)3-Kdo2-lipid A-bisphosphate. This compound then interacts with UDP-glucose through a UDP-glucose:(glucosyl)LPS α-1,2-glucosyltransferase resulting in UDP, a hydrogen ion and galactosyl-(glucosyl)3-(heptosyl)3-Kdo2-lipid A-bisphosphate. This compound then interacts with ADP-L-glycero-beta-D-manno-heptose through a lipopolysaccharide core biosynthesis; heptosyl transferase IV; probably hexose transferase resulting in a Lipid A-core. A lipid A-core is then exported into the periplasmic space by a lipopolysaccharide ABC transporter. The lipid A-core is then flipped to the outer surface of the inner membrane by the ATP-binding cassette (ABC) transporter, MsbA. An additional integral membrane protein, YhjD, has recently been implicated in LPS export across the IM. The smallest LPS derivative that supports viability in E. coli is lipid IVA. However, it requires mutations in either MsbA or YhjD, to suppress the normally lethal consequence of an incomplete lipid A . Recent studies with deletion mutants implicate the periplasmic protein LptA, the cytosolic protein LptB, and the IM proteins LptC, LptF, and LptG in the subsequent transport of nascent LPS to the outer membrane (OM), where the LptD/LptE complex flips LPS to the outer surface.